One subsystem of Oscillatoria-nigro-viridis (paromita98/RECONSTRUCTION-OF-GENOME-SCALE-METABOLIC-MODEL), a genome-scale metabolic model of an organism or community that the file does not name: 8 reactions and 5 genes.

1. Phosphoenolpyruvate:UDP-N-acetyl-D-glucosamine 1-carboxyvinyl-transferase, EC 2.5.1.7
   Phosphoenolpyruvate + UDP-N-acetylglucosamine -> Phosphate + UDP-N-acetylglucosamine enolpyruvate  (cytosol)
   Genes: NC_019729_1_137125_138405

2. UDP-N-acetylmuramate:NADP+ oxidoreductase, EC 1.3.1.98, 1.1.1.158
   H+ + NADH + UDP-N-acetylglucosamine enolpyruvate -> NAD + UDP-MurNAc  (cytosol)
   Genes: NC_019729_1_5848192_5847350

3. UDP-N-acetylmuramate:L-alanine ligase (ADP-forming), EC 6.3.2.8
   ATP + L-Alanine + UDP-MurNAc -> Phosphate + H+ + ADP + UDP-N-acetylmuramoyl-L-alanine  (cytosol)
   Genes: NC_019729_1_5849974_5848493

4. UDP-N-acetylmuramate:NADP+ oxidoreductase, EC 1.3.1.98, 1.1.1.158
   H+ + NADPH + UDP-N-acetylglucosamine enolpyruvate -> NADP + UDP-MurNAc  (cytosol)
   Genes: NC_019729_1_5848192_5847350

5. D-AlanineD-Alanine ligase (ADP-forming), EC 6.3.2.4
   ATP + 2 D-Alanine -> Phosphate + H+ + ADP + Ala-Ala  (cytosol)
   Genes: NC_019729_1_1644160_1645224

6. UDP-N-acetylmuramoyl-L-alanyl-D-glutamyl-L-lysine:alanyl-D-alanine ligase (ADP-forming), EC 6.3.2.10
   ATP + Ala-Ala + UDP-N-acetylmuramoyl-L-alanyl-D-glutamyl-L-lysine -> Phosphate + H+ + ADP + UDP-N-acetylmuramoyl-L-alanyl-D-glutamyl-L-lysyl-D-alanyl-D-alanine  (cytosol)

7. UDP-N-acetylmuramoyl-L-alanyl-D-glutamyl-meso-2,6-diaminoheptanedioate:D-alanyl-D-alanine ligase(ADP-forming), EC 6.3.2.10
   ATP + Ala-Ala + UDP-N-acetylmuramoyl-L-alanyl-D-gamma-glutamyl-meso-2-6-diaminopimelate -> Phosphate + H+ + ADP + UDP-N-acetylmuramoyl-L-alanyl-D-glutamyl-6-carboxy-L-lysyl-D-alanyl- D-alanine  (cytosol)

8. UDP-N-acetylmuramoyl-L-alanyl-D-glutamate:(L)-meso-2,6-diaminoheptanedioate gamma-ligase (ADP-forming), EC 6.3.2.13
   ATP + meso-2,6-Diaminopimelate + UDP-N-acetylmuramoyl-L-alanyl-D-glutamate -> Phosphate + H+ + ADP + UDP-N-acetylmuramoyl-L-alanyl-D-gamma-glutamyl-meso-2-6-diaminopimelate  (cytosol)
   Genes: NC_019729_1_5171524_5173071

Subsystem: UDP-N-acetylmuramoyl-pentapeptide biosynthesis III (meso-diaminopimelate containing)